Methylglyoxal Metabolism in an organism or community that the file does not name
Subsystem of 459 (emmaatlls/git_repository_emma), a genome-scale metabolic model of an organism or community that the file does not name. It holds 5 reactions and 20 genes.
The model file names no subsystems; reactions are grouped by the subsystem or pathway that their identifiers have in BiGG, VMH, KEGG or MetaCyc, so a group may be only a fragment of its pathway.

1. Methylglyoxal synthase (MGSA), EC 4.2.3.3
   Dihydroxyacetone phosphate → Methylglyoxal + Phosphate  (cytosol)
   Genes: FOINLA_02679 or FOINLA_03706 (can also be spontaneous)

2. Aldose reductase (methylglyoxal) (ALR2), EC 1.1.1.-
   H+ + Methylglyoxal + Nicotinamide adenine dinucleotide phosphate - reduced → Acetol cytosol + Nicotinamide adenine dinucleotide phosphate  (cytosol)
   Genes: FOINLA_00169 or FOINLA_01359 or FOINLA_01430 or FOINLA_03605 or FOINLA_03801 or FOINLA_04668 or FOINLA_04867 or FOINLA_05007 or FOINLA_05545 or FOINLA_06303 or FOINLA_06579

3. L-Lactaldehyde:NADP+ 1-oxidoreductase (LALDO3), EC 1.1.1.283, 1.2.1.49
   H+ + Methylglyoxal + Nicotinamide adenine dinucleotide phosphate - reduced → L-Lactaldehyde + Nicotinamide adenine dinucleotide phosphate  (cytosol)
   Genes: FOINLA_01612

4. Lactoylglutathione lyase (LGTHL), EC 4.4.1.5
   Reduced glutathione + Methylglyoxal → (R)-S-Lactoylglutathione  (cytosol)
   Genes: FOINLA_04272 or FOINLA_06054 or FOINLA_06880

5. Hydroxyacylglutathione hydrolase (GLYOX), EC 3.1.2.6
   H2O + (R)-S-Lactoylglutathione → Reduced glutathione + H+ + D-Lactate  (cytosol)
   Genes: FOINLA_01264 or FOINLA_01861 or FOINLA_04929